Other glycan degradation - Vibrio cholerae O27 10432-62
KEGG pathway vcz00511
Organism: Vibrio cholerae O27 10432-62 (Prokaryotes > Bacteria > other Gammaproteobacteria > Vibrio)
Derived from the reference map by orthology, which does not show that the pathway is active here.
Class: Metabolism > Glycan biosynthesis and metabolism

Genes:
- nanH (VAB027_2456): sialidase [K23550; EC 3.2.1.18]
- VAB027_2968: glycosyl hydrolases 2 family protein [K01190; EC 3.2.1.23]
- exo_I (VAB027_3235): beta-hexosaminidase [K12373; EC 3.2.1.52]
- chb (VAB027_2859): N,N'-diacetylchitobiase [K12373; EC 3.2.1.52]
